bin2_SPAdes_re-assembly_contigs.fa_assembly.RAST.mdl (vicru93/Community-scale-metabolic-modelling-in-AD): Alanine, aspartate and glutamate metabolism
Organism: an organism or community that the file does not name
15 reactions and 40 genes.
The model file names no subsystems; reactions are grouped by the subsystem or pathway that their identifiers have in BiGG, VMH, KEGG or MetaCyc, so a group may be only a fragment of its pathway.

- H2O + 2 ATP + CO2 + NH3 -> 2 ADP + Phosphate + 3 H+ + Carbamoylphosphate in the cytosol. Carbon-dioxide:ammonia ligase (ADP-forming,carbamate-phosphorylating) (EC 6.3.4.16), encoded by bin2_SPAdes_re-assembly_contigs.fa_assembly.RAST.CDS.1901_mRNA and bin2_SPAdes_re-assembly_contigs.fa_assembly.RAST.CDS.1901.
- 2 H2O + NADP + 1-Pyrroline-5-carboxylate <-> NADPH + L-Glutamate + H+ in the cytosol. (S)-1-pyrroline-5-carboxylate:NADP+ oxidoreductase (EC 1.5.1.12), encoded by bin2_SPAdes_re-assembly_contigs.fa_assembly.RAST.CDS.1517.
- 2-Oxoglutarate + L-Alanine <-> Pyruvate + L-Glutamate in the cytosol. L-Alanine:2-oxoglutarate aminotransferase (EC 2.6.1.2), encoded by bin2_SPAdes_re-assembly_contigs.fa_assembly.RAST.CDS.1914 and bin2_SPAdes_re-assembly_contigs.fa_assembly.RAST.CDS.1914_mRNA.
- L-Glutamine + D-fructose-6-phosphate <-> L-Glutamate + D-Glucosamine phosphate in the cytosol. L-glutamine:D-fructose-6-phosphate isomerase (deaminating) (EC 2.6.1.16), encoded by bin2_SPAdes_re-assembly_contigs.fa_assembly.RAST.CDS.649_mRNA and bin2_SPAdes_re-assembly_contigs.fa_assembly.RAST.CDS.649.
- ATP + NH3 + L-Glutamate -> ADP + Phosphate + L-Glutamine + H+ in the cytosol. L-Glutamate:ammonia ligase (ADP-forming) (EC 6.3.1.2), encoded by (bin2_SPAdes_re-assembly_contigs.fa_assembly.RAST.CDS.1915_mRNA and bin2_SPAdes_re-assembly_contigs.fa_assembly.RAST.CDS.1915) or (bin2_SPAdes_re-assembly_contigs.fa_assembly.RAST.CDS.820_mRNA and bin2_SPAdes_re-assembly_contigs.fa_assembly.RAST.CDS.820).
- H2O + L-Glutamine -> NH3 + L-Glutamate in the cytosol. L-Glutamine amidohydrolase (EC 3.5.1.2, 3.5.1.38, 6.3.5.4, 6.3.5.5), encoded by bin2_SPAdes_re-assembly_contigs.fa_assembly.RAST.CDS.420_mRNA and bin2_SPAdes_re-assembly_contigs.fa_assembly.RAST.CDS.420 and bin2_SPAdes_re-assembly_contigs.fa_assembly.RAST.CDS.421 and bin2_SPAdes_re-assembly_contigs.fa_assembly.RAST.CDS.421_mRNA and bin2_SPAdes_re-assembly_contigs.fa_assembly.RAST.CDS.303.
- H2O + NADP + L-Glutamate <-> NADPH + NH3 + 2-Oxoglutarate + H+ in the cytosol. L-Glutamate:NADP+ oxidoreductase (deaminating) (EC 1.4.1.4, 1.4.1.3), encoded by (bin2_SPAdes_re-assembly_contigs.fa_assembly.RAST.CDS.2050 and bin2_SPAdes_re-assembly_contigs.fa_assembly.RAST.CDS.2050_mRNA) or (bin2_SPAdes_re-assembly_contigs.fa_assembly.RAST.CDS.745_mRNA and bin2_SPAdes_re-assembly_contigs.fa_assembly.RAST.CDS.745) or (bin2_SPAdes_re-assembly_contigs.fa_assembly.RAST.CDS.672_mRNA and bin2_SPAdes_re-assembly_contigs.fa_assembly.RAST.CDS.744_mRNA and bin2_SPAdes_re-assembly_contigs.fa_assembly.RAST.CDS.672 and bin2_SPAdes_re-assembly_contigs.fa_assembly.RAST.CDS.744).
- 2-Oxoglutarate + L-Aspartate <-> L-Glutamate + Oxaloacetate in the cytosol. L-Aspartate:2-oxoglutarate aminotransferase (EC 2.6.1.1), encoded by bin2_SPAdes_re-assembly_contigs.fa_assembly.RAST.CDS.784 and bin2_SPAdes_re-assembly_contigs.fa_assembly.RAST.CDS.784_mRNA.
- NADP + 2 L-Glutamate <-> NADPH + 2-Oxoglutarate + L-Glutamine + H+ in the cytosol. L-Glutamate:NADP+ oxidoreductase (transaminating) (EC 1.4.1.13), encoded by bin2_SPAdes_re-assembly_contigs.fa_assembly.RAST.CDS.745 and bin2_SPAdes_re-assembly_contigs.fa_assembly.RAST.CDS.745_mRNA and bin2_SPAdes_re-assembly_contigs.fa_assembly.RAST.CDS.672 and bin2_SPAdes_re-assembly_contigs.fa_assembly.RAST.CDS.672_mRNA and bin2_SPAdes_re-assembly_contigs.fa_assembly.RAST.CDS.744_mRNA and bin2_SPAdes_re-assembly_contigs.fa_assembly.RAST.CDS.744.
- H2O + O2 + L-Aspartate -> NH3 + H2O2 + Oxaloacetate in the cytosol. L-Aspartic acid:oxygen oxidoreductase (deaminating) (EC 1.4.3.16, 1.4.3.2), encoded by bin2_SPAdes_re-assembly_contigs.fa_assembly.RAST.CDS.1512_mRNA and bin2_SPAdes_re-assembly_contigs.fa_assembly.RAST.CDS.1512.
- L-Argininosuccinate <-> L-Arginine + Fumarate in the cytosol. 2-(Nomega-L-arginino)succinate arginine-lyase (fumarate-forming) (EC 4.3.2.1), encoded by bin2_SPAdes_re-assembly_contigs.fa_assembly.RAST.CDS.1147_mRNA and bin2_SPAdes_re-assembly_contigs.fa_assembly.RAST.CDS.1147.
- ATP + NH3 + L-Aspartate -> PPi + AMP + 2 H+ + L-Asparagine in the cytosol. L-Aspartate:ammonia ligase (AMP-forming) (EC 6.3.1.1, 6.3.5.4), encoded by bin2_SPAdes_re-assembly_contigs.fa_assembly.RAST.CDS.345_mRNA and bin2_SPAdes_re-assembly_contigs.fa_assembly.RAST.CDS.345.
- H2O + L-Asparagine -> NH3 + L-Aspartate in the cytosol. L-Asparagine amidohydrolase (EC 3.5.1.1, 3.5.1.38), encoded by (bin2_SPAdes_re-assembly_contigs.fa_assembly.RAST.CDS.1504_mRNA and bin2_SPAdes_re-assembly_contigs.fa_assembly.RAST.CDS.1504) or (bin2_SPAdes_re-assembly_contigs.fa_assembly.RAST.CDS.1447 and bin2_SPAdes_re-assembly_contigs.fa_assembly.RAST.CDS.1447_mRNA).
- L-Aspartate <-> D-Aspartate in the cytosol. aspartate racemase (EC 5.1.1.13), encoded by bin2_SPAdes_re-assembly_contigs.fa_assembly.RAST.CDS.1642 and bin2_SPAdes_re-assembly_contigs.fa_assembly.RAST.CDS.1642_mRNA.
- ATP + L-Aspartate + Citrulline -> PPi + AMP + 2 H+ + L-Argininosuccinate in the cytosol. L-Citrulline:L-aspartate ligase (AMP-forming) (EC 6.3.4.5), encoded by bin2_SPAdes_re-assembly_contigs.fa_assembly.RAST.CDS.1153_mRNA and bin2_SPAdes_re-assembly_contigs.fa_assembly.RAST.CDS.1153.